Unassigned in Staphylococcus aureus M0252
Subsystem of AGORA2 Staphylococcus aureus M0252, a genome-scale metabolic model of Staphylococcus aureus M0252, version 2.01. It holds 5 reactions and 4 genes.

- ATP + H+ + Propionate => Propinol adenylate + Diphosphate in the cytosol. Propanoate:CoA ligase (AMP-forming) irreversible, encoded by SY9_RS04240.
- Propinol adenylate + CoA <=> AMP + H+ + Propanoyl-CoA in the cytosol. Propinol Adenylate:Coa Ligase (AMP-Forming) Ec:6.2.1.17 Ec:6.2.1.1, encoded by SY9_RS04240.
- ATP + D-glycerate => 3-Phospho-D-glycerate + ADP + H+ in the cytosol. ATP:(R)-Glycerate 3-Phosphotransferase Ec:2.7.1.31, encoded by SY9_RS12405 or SY9_RS07460.
- Isocitrate + NADP+ <=> oxalatosuccinate(3-) + H+ + NADPH in the cytosol. Isocitrate:NADP+ Oxidoreductase (Decarboxylating) Ec:1.1.1.42, encoded by SY9_RS04050.
- oxalatosuccinate(3-) + H+ => 2-Oxoglutarate + CO2 in the cytosol. Oxalosuccinate:NADP+ Oxidoreductase (Decarboxylating) Ec:1.1.1.42, encoded by SY9_RS04050.